Pathway: Glycine, serine and threonine metabolism - Aurantimicrobium sp. INA4
KEGG pathway aut00260
Organism: Aurantimicrobium sp. INA4 (Prokaryotes > Bacteria > Actinomycetota > Aurantimicrobium)
Projected from a reference pathway through KEGG orthologs, so not all of it need apply to this organism.
Only part of this genome's gene assignments is listed here.
Class: Metabolism > Amino acid metabolism

## Glycine cleavage system (module M00621, complete in this genome)
(1) Glycine + Lipoylprotein <=> [Protein]-S8-aminomethyldihydrolipoyllysine + CO2 (R03425, EC 1.4.4.2). Catalysed by glycine cleavage system P protein (glycine dehydrogenase): gcvP (AINA4_04450).
(2) [Protein]-S8-aminomethyldihydrolipoyllysine + Tetrahydrofolate <=> Dihydrolipoylprotein + 5,10-Methylenetetrahydrofolate + Ammonia (R04125, EC 2.1.2.10). Catalysed by glycine cleavage system T protein (aminomethyltransferase): gcvT (AINA4_04430).
(3) Dihydrolipoylprotein => Lipoylprotein. Dihydrolipoylprotein + NAD+ <=> Lipoylprotein + NADH + H+ (R03815, EC 1.8.1.4). Catalysed by dihydrolipoyl dehydrogenase: pdhD (AINA4_08700).
(4) From the substrate of step 2: Glycine + Tetrahydrofolate => Ammonia + 5,10-Methylenetetrahydrofolate. Glycine + Tetrahydrofolate + NAD+ <=> 5,10-Methylenetetrahydrofolate + Ammonia + CO2 + NADH + H+ (R01221, EC 1.4.1.27). Catalysed by glycine cleavage system P protein (glycine dehydrogenase): gcvP; dihydrolipoyl dehydrogenase: pdhD; glycine cleavage system T protein (aminomethyltransferase): gcvT; glycine cleavage system H protein: gcvH (AINA4_04440).

## Threonine biosynthesis, aspartate => homoserine => threonine (module M00018, partly present)
(1) L-Aspartate => 4-Phospho-L-aspartate. Reaction R00480.
(2) 4-Phospho-L-aspartate => L-Aspartate 4-semialdehyde. L-Aspartate 4-semialdehyde + Orthophosphate + NADP+ <=> 4-Phospho-L-aspartate + NADPH + H+ (R02291, EC 1.2.1.11). Catalysed by aspartate-semialdehyde dehydrogenase: asd (AINA4_12940).
(3) L-Aspartate 4-semialdehyde <=> L-Homoserine. L-Homoserine + NAD+ <=> L-Aspartate 4-semialdehyde + NADH + H+ (R01773, EC 1.1.1.3). Catalysed by homoserine dehydrogenase: thrA (AINA4_11570). Alternatively: L-Homoserine + NADP+ <=> L-Aspartate 4-semialdehyde + NADPH + H+ (R01775, EC 1.1.1.3). Catalysed by homoserine dehydrogenase: thrA.
(4) L-Homoserine => O-Phospho-L-homoserine. ATP + L-Homoserine <=> ADP + O-Phospho-L-homoserine (R01771, EC 2.7.1.39). Catalysed by homoserine kinase: thrB (AINA4_11550).
(5) O-Phospho-L-homoserine => L-Threonine. Reaction R01466.

## Serine biosynthesis, glycerate-3P => serine (module M00020, partly present)
(1) 3-Phospho-D-glycerate <=> 3-Phosphonooxypyruvate. Reaction R01513.
(2) 3-Phosphonooxypyruvate <=> O-Phospho-L-serine. O-Phospho-L-serine + 2-Oxoglutarate <=> 3-Phosphonooxypyruvate + L-Glutamate (R04173, EC 2.6.1.52). Catalysed by phosphoserine aminotransferase: serC (AINA4_03090).
(3) O-Phospho-L-serine => L-Serine. O-Phospho-L-serine + H2O <=> L-Serine + Orthophosphate (R00582, EC 3.1.3.3). Catalysed by phosphoserine phosphatase: serB (AINA4_07340).

## Further reactions
- Glycine <=> L-Serine. 5,10-Methylenetetrahydrofolate + Glycine + H2O <=> Tetrahydrofolate + L-Serine (R00945, EC 2.1.2.1). Catalysed by glycine hydroxymethyltransferase: glyA (AINA4_02710).
- L-Serine => Pyruvate. L-Serine <=> Pyruvate + Ammonia (R00220, EC 4.3.1.17). Catalysed by L-serine dehydratase: sdaA (AINA4_03320).
- L-Serine + L-Homocysteine => L-Cystathionine. L-Serine + L-Homocysteine <=> L-Cystathionine + H2O (R01290, EC 4.2.1.22). Catalysed by cystathionine beta-synthase: cysK (AINA4_10170).
- L-Serine => L-Cysteine. L-Serine + Hydrogen sulfide <=> L-Cysteine + H2O (R00891, EC 4.2.1.22). Catalysed by cystathionine beta-synthase: cysK.
- L-Serine => L-Tryptophan. L-Serine + Indoleglycerol phosphate <=> L-Tryptophan + D-Glyceraldehyde 3-phosphate + H2O (R02722, EC 4.2.1.20). Catalysed by tryptophan synthase alpha chain: trpA (AINA4_07920).
- 2-Phospho-D-glycerate <=> 3-Phospho-D-glycerate (R01518, EC 5.4.2.11). Catalysed by 2,3-bisphosphoglycerate-dependent phosphoglycerate mutase: gpm (AINA4_02880).

## Modules complete in this genome
- Glycine cleavage system (M00621)
